One subsystem of Model Exported from COBRA Toolbox (emilpaulitz/PCM), a genome-scale metabolic model of an organism or community that the file does not name: 5 reactions and 2 genes.

- 2 H+, proton + Chorismate + 2.85024 prot_Q9M9V6 → Isochorismate in the chloroplast. chorismate hydroxymutase (EC 5.4.4.2), encoded by At1g18870. Rhea 18985, 18986; KEGG R01717; MetaNetX MNXR100784.
- Isochorismate + 9.62747 prot_Q9M9V6 → 2 H+, proton + Chorismate in the chloroplast. chorismate hydroxymutase (reversible) (EC 5.4.4.2), encoded by At1g18870. Rhea 18985, 18986; KEGG R01717; MetaNetX MNXR100784.
- 2 H+, proton + Chorismate + 2.85887 prot_Q9S7H8 → Isochorismate in the chloroplast. chorismate hydroxymutase (EC 5.4.4.2), encoded by At1g74710. Rhea 18985, 18986; KEGG R01717; MetaNetX MNXR100784.
- Isochorismate + 9.65664 prot_Q9S7H8 → 2 H+, proton + Chorismate in the chloroplast. chorismate hydroxymutase (reversible) (EC 5.4.4.2), encoded by At1g74710. Rhea 18985, 18986; KEGG R01717; MetaNetX MNXR100784.
- Isochorismate [chloroplast] → Isochorismate [cytosol]. Isochorismate transporter, precursor for SA production, no gene assigned.

Subsystem: Salicylic acid biosynthesis